Sulfoquinovose metabolism - Citrobacter freundii complex sp. CFNIH3
KEGG pathway cfq00566
Organism: Citrobacter freundii complex sp. CFNIH3 (Prokaryotes > Bacteria > Enterobacteria > Citrobacter)
Genes are placed on KEGG's reference pathway by orthology. The organism may not use every step.

## Sulfoquinovose degradation, sulfoglycolytic Embden-Meyerhof pathway, beta-sulfoquinovose => (S)-DHPS (module M01049, complete in this genome)
1. 6-Sulfo-beta-D-quinovose <=> 6-Deoxy-6-sulfo-D-fructose (R10765, EC 5.3.1.31). Catalysed by sulfoquinovose isomerase: C2U38_25200.
2. 6-Deoxy-6-sulfo-D-fructose => 6-Deoxy-6-sulfo-D-fructose 1-phosphate. ATP + 6-Deoxy-6-sulfo-D-fructose <=> ADP + 6-Deoxy-6-sulfo-D-fructose 1-phosphate (R10970, EC 2.7.1.184). Catalysed by sulfofructose kinase: C2U38_25185.
3. 6-Deoxy-6-sulfo-D-fructose 1-phosphate => (2S)-3-Sulfolactaldehyde. 6-Deoxy-6-sulfo-D-fructose 1-phosphate <=> Glycerone phosphate + (2S)-3-Sulfolactaldehyde (R10760, EC 4.1.2.57). Catalysed by sulfofructosephosphate aldolase: C2U38_25195.
4. (2S)-3-Sulfolactaldehyde => (2S)-2,3-Dihydroxypropane-1-sulfonate. (2S)-2,3-Dihydroxypropane-1-sulfonate + NAD+ <=> (2S)-3-Sulfolactaldehyde + NADH + H+ (R10719, EC 1.1.1.373). Catalysed by 4-hydroxybutyrate dehydrogenase / sulfolactaldehyde 3-reductase: C2U38_25190.

## Further reactions
(2R)-3-Sulfolactate <=> 3-Sulfopyruvate. (2R)-3-Sulfolactate + NAD+ <=> 3-Sulfopyruvate + NADH + H+ (R07136, EC 1.1.1.37). Catalysed by malate dehydrogenase: C2U38_23090.

## Other genes on the map
C2U38_25210: alpha-glucosidase [K15922; EC 3.2.1.199]
C2U38_25205: aldose epimerase [K28636; EC 5.1.3.43]

## Modules complete in this genome
Sulfoquinovose degradation, sulfoglycolytic Embden-Meyerhof pathway, beta-sulfoquinovose => (S)-DHPS (M01049)
